One subsystem of GCF_001422545 (apachecolab/GEM-Generation-Pipeline), a genome-scale metabolic model of an organism or community that the file does not name: 6 reactions and 2 genes.
The model file names no subsystems; reactions are grouped by the subsystem or pathway that their identifiers have in BiGG, VMH, KEGG or MetaCyc, so a group may be only a fragment of its pathway.

reaction | equation | compartment | EC | gene rule | PMID
Nicotinic acid 6 Hydroxylase | Nicotinate + 0.5 O2 => 6-Hydroxynicotinate | cytosol | - | WP_200926374.1 | -
6 hydroxynicotinic acid monooxygenase | 6-Hydroxynicotinate + 2 H+ + NADH + O2 => CO2 + 2,5-Dihydroxypyridine + H2O + NAD+ | cytosol | 1.14.13.114 | WP_056851912.1 | -
2 5 dihydroxypyridine dioxygenase | 2,5-Dihydroxypyridine + O2 => H+ + N-Formyl maleamic acid | cytosol | 1.13.11.9 | - | -
N Formyl maleate deformylase | H2O + N-Formyl maleamic acid => Formate + H+ + Maleamate | cytosol | 3.5.1.106 | - | -
Pyrazinamidase | H2O + Maleamate => Maleate + Ammonium | cytosol | 3.5.1.107 | - | -
Maleate cis trans isomerase | Maleate <=> Fumarate | cytosol | 5.2.1.1 | - | -

Subsystem: Aromatic Compounds Degradation, Nicotinic acid pathway